# Pyruvate metabolism - Stutzerimonas stutzeri 28a24
KEGG pathway pstt00620
Organism: Stutzerimonas stutzeri 28a24 (Prokaryotes > Bacteria > other Gammaproteobacteria > Stutzerimonas)
The steps and any description are KEGG's general ones. This genome's genes are matched to them by orthology.
Only part of this genome's gene assignments is listed here.
Class: Metabolism > Carbohydrate metabolism

Pyruvate oxidation, pyruvate => acetyl-CoA (module M00307, complete in this genome)
(1) Pyruvate + Thiamin diphosphate => 2-(alpha-Hydroxyethyl)thiamine diphosphate. Pyruvate + Thiamin diphosphate <=> 2-(alpha-Hydroxyethyl)thiamine diphosphate + CO2 (R00014, EC 1.2.4.1). Catalysed by pyruvate dehydrogenase E1 component: aceE (CH92_19105).
(2) 2-(alpha-Hydroxyethyl)thiamine diphosphate + Enzyme N6-(lipoyl)lysine <=> [Dihydrolipoyllysine-residue acetyltransferase] S-acetyldihydrolipoyllysine + Thiamin diphosphate (R03270, EC 1.2.4.1). Catalysed by pyruvate dehydrogenase E1 component: aceE.
(3) [Dihydrolipoyllysine-residue acetyltransferase] S-acetyldihydrolipoyllysine <=> Acetyl-CoA + Enzyme N6-(dihydrolipoyl)lysine. Acetyl-CoA + Enzyme N6-(dihydrolipoyl)lysine <=> CoA + [Dihydrolipoyllysine-residue acetyltransferase] S-acetyldihydrolipoyllysine (R02569, EC 2.3.1.12). Catalysed by pyruvate dehydrogenase E2 component (dihydrolipoyllysine-residue acetyltransferase): CH92_19110.
  Alternative to steps 1-3: Pyruvate => Acetyl-CoA. Pyruvate + CoA + NAD+ <=> Acetyl-CoA + CO2 + NADH + H+ (R00209, EC 1.2.1.104). Catalysed by pyruvate dehydrogenase E1 component: aceE; dihydrolipoyl dehydrogenase: CH92_08800; pyruvate dehydrogenase E2 component (dihydrolipoyllysine-residue acetyltransferase): CH92_19110.
(4) Enzyme N6-(dihydrolipoyl)lysine <=> Enzyme N6-(lipoyl)lysine. Enzyme N6-(dihydrolipoyl)lysine + NAD+ <=> Enzyme N6-(lipoyl)lysine + NADH + H+ (R07618, EC 1.8.1.4). Catalysed by dihydrolipoyl dehydrogenase: CH92_08800.

Phosphate acetyltransferase-acetate kinase pathway, acetyl-CoA => acetate (module M00579, complete in this genome)
(1) Acetyl-CoA <=> Acetyl phosphate. Acetyl-CoA + Orthophosphate <=> CoA + Acetyl phosphate (R00230, EC 2.3.1.8). Catalysed by phosphate acetyltransferase: CH92_04960.
(2) Acetyl phosphate <=> Acetate. ATP + Acetate <=> ADP + Acetyl phosphate (R00315, EC 2.7.2.1). Catalysed by acetate kinase: CH92_04965.

C4-dicarboxylic acid cycle, NADP - malic enzyme type (module M00172, partly present)
(1) Phosphoenolpyruvate => Oxaloacetate. Orthophosphate + Oxaloacetate <=> H2O + Phosphoenolpyruvate + CO2 (R00345, EC 4.1.1.31). Catalysed by phosphoenolpyruvate carboxylase: CH92_15105.
(2) Oxaloacetate <=> (S)-Malate. Reaction R00343.
(3) (S)-Malate <=> Pyruvate + CO2. (S)-Malate + NADP+ <=> Pyruvate + CO2 + NADPH + H+ (R00216, EC 1.1.1.40). Catalysed by malate dehydrogenase (oxaloacetate-decarboxylating)(NADP+): CH92_02475.
(4) Pyruvate <=> Phosphoenolpyruvate. Reaction R00206.

Further reactions
  Pyruvate <=> Phosphoenolpyruvate. ATP + Pyruvate + H2O <=> AMP + Phosphoenolpyruvate + Orthophosphate (R00199, EC 2.7.9.2). Catalysed by pyruvate, water dikinase: CH92_09100.
  Acetate <=> Acetyl adenylate. ATP + Acetate <=> Diphosphate + Acetyl adenylate (R00316, EC 6.2.1.1). Catalysed by acetyl-CoA synthetase: CH92_04245, CH92_13830.
  Acetyl adenylate <=> Acetyl-CoA. Acetyl adenylate + CoA <=> AMP + Acetyl-CoA (R00236, EC 6.2.1.1). Catalysed by acetyl-CoA synthetase: CH92_04245, CH92_13830.
  Acetyl-CoA => Acetoacetyl-CoA. 2 Acetyl-CoA <=> CoA + Acetoacetyl-CoA (R00238, EC 2.3.1.9). Catalysed by acetyl-CoA C-acetyltransferase: CH92_09790, CH92_10300, CH92_10730.
  Pyruvate => Oxaloacetate. ATP + Pyruvate + HCO3- <=> ADP + Orthophosphate + Oxaloacetate (R00344, EC 6.4.1.1). Catalysed by pyruvate carboxylase subunit A: CH92_01090; pyruvate carboxylase subunit B: CH92_01095.
  Oxaloacetate => Pyruvate. Oxaloacetate <=> Pyruvate + CO2 (R00217, EC 4.1.1.112). Catalysed by oxaloacetate decarboxylase: CH92_18585.
  Pyruvate => Acetate. Pyruvate + Ubiquinone + H2O <=> Acetate + Ubiquinol + CO2 (R03145, EC 1.2.5.1). Catalysed by pyruvate dehydrogenase (quinone): CH92_17345.
  Acetate <=> Acetyl-CoA. Succinyl-CoA + Acetate <=> Acetyl-CoA + Succinate (R10343, EC 2.8.3.18). Catalysed by succinyl-CoA:acetate CoA-transferase: CH92_07195.
  Acetyl-CoA => Malonyl-CoA. ATP + Acetyl-CoA + HCO3- <=> ADP + Orthophosphate + Malonyl-CoA (R00742, EC 6.4.1.2). Catalysed by acetyl-CoA carboxylase, biotin carboxylase subunit: CH92_16770; acetyl-CoA carboxylase carboxyl transferase subunit alpha: CH92_06430; acetyl-CoA carboxylase carboxyl transferase subunit beta: CH92_13380; acetyl-CoA carboxylase biotin carboxyl carrier protein: CH92_16765.
  Acetyl-CoA => alpha-Isopropylmalate. alpha-Isopropylmalate + CoA <=> Acetyl-CoA + 3-Methyl-2-oxobutanoic acid + H2O (R01213, EC 2.3.3.13). Catalysed by 2-isopropylmalate synthase: CH92_15330, CH92_16610.
  (R)-Lactate => Pyruvate. (R)-Lactate + Acceptor <=> Pyruvate + Reduced acceptor (R00297, EC 1.1.99.6). Catalysed by D-lactate dehydrogenase: CH92_04540.
  (R)-Lactate <=> Pyruvate. (R)-Lactate + NAD+ <=> Pyruvate + NADH + H+ (R00704, EC 1.1.1.28). Catalysed by D-lactate dehydrogenase: CH92_07270.
  Oxaloacetate <=> Phosphoenolpyruvate. ATP + Oxaloacetate <=> ADP + Phosphoenolpyruvate + CO2 (R00341, EC 4.1.1.49). Catalysed by phosphoenolpyruvate carboxykinase (ATP): CH92_20730.
  Oxaloacetate => Pyruvate. Oxaloacetate + 2 Sodium cation <=> Pyruvate + CO2 + 2 Sodium cation (R12212, EC 7.2.4.2). Catalysed by oxaloacetate decarboxylase (Na+ extruding) subunit alpha: CH92_07860; oxaloacetate decarboxylase (Na+ extruding) subunit gamma: CH92_07855; carboxybiotin decarboxylase: CH92_07865.
  (S)-Malate <=> Fumarate. (S)-Malate <=> Fumarate + H2O (R01082, EC 4.2.1.2). Catalysed by fumarate hydratase, class I: CH92_05070; fumarate hydratase, class II: CH92_08145.
  (S)-Malate <=> Oxaloacetate. (S)-Malate + FAD <=> Oxaloacetate + FADH2 (R01257, EC 1.1.5.4). Catalysed by malate dehydrogenase (quinone): CH92_04850.
  (S)-Lactate => Pyruvate. (S)-Lactate + 2 Ferricytochrome c <=> Pyruvate + 2 Ferrocytochrome c + 2 H+ (R00196, EC 1.1.2.3). Catalysed by L-lactate dehydrogenase (cytochrome): lldD (CH92_04545), CH92_21460.
  Ethanol <=> Acetaldehyde. Ethanol + NADP+ <=> Acetaldehyde + NADPH + H+ (R00746, EC 1.1.1.2). Catalysed by alcohol dehydrogenase (NADP+): CH92_15335.
  Acetaldehyde <=> Acetate. Acetaldehyde + NADP+ + H2O <=> Acetate + NADPH + H+ (R00711, EC 1.2.1.-). Catalysed by aldehyde dehydrogenase: CH92_18080.
  Ethanol <=> Acetaldehyde. Ethanol + NAD+ <=> Acetaldehyde + NADH + H+ (R00754, EC 1.1.1.1). Catalysed by S-(hydroxymethyl)glutathione dehydrogenase / alcohol dehydrogenase: CH92_06480.
  (R)-Lactaldehyde <=> Methylglyoxal. (R)-Lactaldehyde + NAD+ <=> Methylglyoxal + NADH + H+ (R02527, EC 1.1.1.79). Catalysed by glyoxylate/hydroxypyruvate reductase: CH92_15135.
  Methylglyoxal => Pyruvate. Methylglyoxal + NAD+ + H2O <=> Pyruvate + NADH + H+ (R00203, EC 1.2.1.22). Catalysed by lactaldehyde dehydrogenase / glycolaldehyde dehydrogenase: CH92_09635.
  (S)-Lactaldehyde => (S)-Lactate. (S)-Lactaldehyde + NAD+ + H2O <=> (S)-Lactate + NADH + H+ (R01446, EC 1.2.1.22). Catalysed by lactaldehyde dehydrogenase / glycolaldehyde dehydrogenase: CH92_09635.
  (R)-S-Lactoylglutathione <=> Methylglyoxal. (R)-S-Lactoylglutathione <=> Glutathione + Methylglyoxal (R02530, EC 4.4.1.5). Catalysed by lactoylglutathione lyase: CH92_05435.

Modules complete in this genome
  Phosphate acetyltransferase-acetate kinase pathway, acetyl-CoA => acetate (M00579)
  Pyruvate oxidation, pyruvate => acetyl-CoA (M00307)
